Glycerophospholipid metabolism in Anaerococcus prevotii DSM 20548
Subsystem of KBase model GCF_000024105.1, a genome-scale metabolic model of Anaerococcus prevotii DSM 20548. It holds 85 reactions and 10 genes.
The model file names no subsystems; reactions are grouped by the subsystem or pathway that their identifiers have in BiGG, VMH, KEGG or MetaCyc, so a group may be only a fragment of its pathway.

1. Lysophospholipase L1 (2-acylglycerophosphoethanolamine, n-C16:1) (periplasm) (rxn08807_c0), EC 3.1.1.5
   H2O + 1-Acyl-sn-glycero-3-phosphoethanolamine hexadec-9-enoyl ⇌ H+ + Glycerophosphoethanolamine + hexadecenoate  (cytosol)
   Genes: APRE_RS06270 and APRE_RS08750

2. Lysophospholipase L2 (2-acylglycerophosphoethanolamine, n-C12:0) (rxn08838_c0), EC 3.1.1.5
   H2O + 2-Acyl-sn-glycero-3-phosphoethanolamine dodecanoyl ⇌ H+ + Glycerophosphoethanolamine + ddca  (cytosol)
   Genes: APRE_RS06270 and APRE_RS08750

3. Lysophospholipase L1 (2-acylglycerophosphoethanolamine, n-C18:1) (periplasm) (rxn08809_c0), EC 3.1.1.5
   H2O + L-2-Lysophosphatidylethanolamine ⇌ H+ + Glycerophosphoethanolamine + octadecenoate  (cytosol)
   Genes: APRE_RS06270 and APRE_RS08750

4. Lysophospholipase L2 (2-acylglycerophosphoethanolamine, n-C16:0) (rxn08841_c0), EC 3.1.1.5
   H2O + 2-Acyl-sn-glycero-3-phosphoethanolamine (n-C16:0) ⇌ H+ + Palmitate + Glycerophosphoethanolamine  (cytosol)
   Genes: APRE_RS06270 and APRE_RS08750

5. Lysophospholipase L1 (2-acylglycerophosphotidate, n-C16:0) (periplasm) (rxn08799_c0), EC 3.1.1.5
   H2O + 1-hexadecanoyl-sn-glycerol 3-phosphate ⇌ 2 H+ + Glycerol-3-phosphate + Palmitate  (cytosol)
   Genes: APRE_RS06270 and APRE_RS08750

6. Lysophospholipase L2 (2-acylglycerophosphotidate, n-C12:0) (rxn08817_c0), EC 3.1.1.5
   H2O + 2-dodecanoyl-sn-glycerol 3-phosphate ⇌ 2 H+ + Glycerol-3-phosphate + ddca  (cytosol)
   Genes: APRE_RS06270 and APRE_RS08750

7. Lysophospholipase L1 (2-acylglycerophosphotidate, n-C12:0) (periplasm) (rxn08796_c0), EC 3.1.1.5
   H2O + 1-dodecanoyl-sn-glycerol 3-phosphate ⇌ H+ + Glycerol-3-phosphate + ddca  (cytosol)
   Genes: APRE_RS06270 and APRE_RS08750

8. Lysophospholipase L2 (2-acylglycerophosphotidate, n-C18:1) (rxn08823_c0), EC 3.1.1.5
   H2O + 2-octadec-11-enoyl-sn-glycerol 3-phosphate ⇌ 2 H+ + Glycerol-3-phosphate + octadecenoate  (cytosol)
   Genes: APRE_RS06270 and APRE_RS08750

9. Lysophospholipase L1 (2-acylglycerophosphotidate, n-C18:1) (periplasm) (rxn08802_c0), EC 3.1.1.5
   H2O + 1-octadec-11-enoyl-sn-glycerol 3-phosphate ⇌ 2 H+ + Glycerol-3-phosphate + octadecenoate  (cytosol)
   Genes: APRE_RS06270 and APRE_RS08750

10. sn-Glycerol-3-phosphate:NADP+ 2-oxidoreductase (rxn00612_c0), EC 1.1.1.94
   NADP + Glycerol-3-phosphate ⇌ NADPH + H+ + Glycerone-phosphate  (cytosol)
   Genes: APRE_RS04695

11. sn-Glycerol-3-phosphate:NAD+ 2-oxidoreductase (rxn00611_c0), EC 1.1.1.8, 1.1.1.94
   NAD + Glycerol-3-phosphate ⇌ NADH + H+ + Glycerone-phosphate  (cytosol)
   Genes: APRE_RS04695

12. glycerol-3-phosphate acyltransferase (C18:0) (rxn08551_c0), EC 2.3.1.15
   H+ + Glycerol-3-phosphate + Octadecanoyl-ACP → ACP + 1-octadecanoyl-sn-glycerol 3-phosphate  (cytosol)
   Genes: APRE_RS04690 and APRE_RS03430

13. 1-octadecanoyl-sn-glycerol 3-phosphate O-acyltransferase (n-C18:0) (rxn08088_c0), EC 2.3.1.51
   2 H+ + Octadecanoyl-ACP + 1-octadecanoyl-sn-glycerol 3-phosphate ⇌ ACP + 1,2-dioctadecanoyl-sn-glycerol 3-phosphate  (cytosol)
   Genes: APRE_RS05210

14. CDP-diacylglycerol synthetase (n-C18:0) (rxn08311_c0), EC 2.7.7.41
   CTP + 1,2-dioctadecanoyl-sn-glycerol 3-phosphate ⇌ PPi + H+ + CDP-1,2-dioctadecanoylglycerol  (cytosol)
   Genes: APRE_RS03125

15. Phosphatidylglycerol synthase (n-C18:0) (rxn09113_c0), EC 2.7.8.5
   Glycerol-3-phosphate + CDP-1,2-dioctadecanoylglycerol ⇌ CMP + Phosphatidylglycerophosphate dioctadecanoyl  (cytosol)
   Genes: APRE_RS03235

16. phosphatidylglycerol phosphate phosphatase (n-C18:0) (rxn09106_c0), EC 3.1.3.27
   H2O + Phosphatidylglycerophosphate dioctadecanoyl → Phosphate + H+ + Phosphatidylglycerol dioctadecanoyl  (cytosol)
   Genes: APRE_RS03335

17. Phosphatidate phosphatase (n-C18:0) (rxn09067_c0), EC 3.1.3.4
   H2O + 1,2-dioctadecanoyl-sn-glycerol 3-phosphate → Phosphate + H+ + 1,2-Diacyl-sn-glycerol dioctadecanoyl  (cytosol)

18. Lysophospholipase L1 (2-acylglycerophosphotidate, n-C18:0) (periplasm) (rxn08801_c0), EC 3.1.1.5
   H2O + 1-octadecanoyl-sn-glycerol 3-phosphate ⇌ H+ + Glycerol-3-phosphate + ocdca  (cytosol)
   Genes: APRE_RS06270 and APRE_RS08750

19. Phosphatidylglycerol synthase (n-C16:0) (rxn09111_c0), EC 2.7.8.5
   Glycerol-3-phosphate + CDP-1,2-dihexadecanoylglycerol ⇌ CMP + Phosphatidylglycerophosphate dihexadecanoyl  (cytosol)
   Genes: APRE_RS03235

20. phosphatidylglycerol phosphate phosphatase (n-C16:0) (rxn09104_c0), EC 3.1.3.27
   H2O + Phosphatidylglycerophosphate dihexadecanoyl → Phosphate + H+ + Phosphatidylglycerol dihexadecanoyl  (cytosol)
   Genes: APRE_RS03335

21. Phosphatidylglycerol synthase (n-C18:1) (rxn09114_c0), EC 2.7.8.5
   Glycerol-3-phosphate + CDP-1,2-dioctadec-11-enoylglycerol ⇌ CMP + Phosphatidylglycerophosphate dioctadec-11-enoyl  (cytosol)
   Genes: APRE_RS03235

22. phosphatidylglycerol phosphate phosphatase (n-C18:1) (rxn09107_c0), EC 3.1.3.27
   H2O + Phosphatidylglycerophosphate dioctadec-11-enoyl → Phosphate + H+ + Phosphatidylglycerol dioctadec-11-enoyl  (cytosol)
   Genes: APRE_RS03335

23. Lysophospholipase L2 (2-acylglycerophosphotidate, n-C18:0) (rxn08822_c0), EC 3.1.1.5
   H2O + 2-octadecanoyl-sn-glycerol 3-phosphate ⇌ 2 H+ + Glycerol-3-phosphate + ocdca  (cytosol)
   Genes: APRE_RS06270 and APRE_RS08750

24. Lysophospholipase L2 (2-acylglycerophosphotidate, n-C16:1) (rxn08821_c0), EC 3.1.1.5
   H2O + 2-hexadec-9-enoyl-sn-glycerol 3-phosphate ⇌ 2 H+ + Glycerol-3-phosphate + hexadecenoate  (cytosol)
   Genes: APRE_RS06270 and APRE_RS08750

25. glycerol-3-phosphate acyltransferase (C12:0) (rxn08546_c0), EC 2.3.1.15
   Glycerol-3-phosphate + Dodecanoyl-ACP → ACP + 1-dodecanoyl-sn-glycerol 3-phosphate  (cytosol)
   Genes: APRE_RS04690 and APRE_RS03430

26. 1-tetradecanoyl-sn-glycerol 3-phosphate O-acyltransferase (n-C12:0) (rxn08083_c0), EC 2.3.1.51
   H+ + Dodecanoyl-ACP + 1-dodecanoyl-sn-glycerol 3-phosphate → ACP + 1,2-didodecanoyl-sn-glycerol 3-phosphate  (cytosol)
   Genes: APRE_RS05210

27. CDP-diacylglycerol synthetase (n-C12:0) (rxn08306_c0), EC 2.7.7.41
   CTP + 1,2-didodecanoyl-sn-glycerol 3-phosphate ⇌ PPi + H+ + CDP-1,2-didodecanoylglycerol  (cytosol)
   Genes: APRE_RS03125

28. Phosphatidylglycerol synthase (n-C12:0) (rxn09108_c0), EC 2.7.8.5
   Glycerol-3-phosphate + CDP-1,2-didodecanoylglycerol ⇌ CMP + Phosphatidylglycerophosphate didodecanoyl  (cytosol)
   Genes: APRE_RS03235

29. phosphatidylglycerol phosphate phosphatase (n-C14:0) (rxn09101_c0), EC 3.1.3.27
   H2O + Phosphatidylglycerophosphate didodecanoyl → Phosphate + H+ + Phosphatidylglycerol didodecanoyl  (cytosol)
   Genes: APRE_RS03335

30. Lysophospholipase L2 (2-acylglycerophosphotidate, n-C16:0) (rxn08820_c0), EC 3.1.1.5
   H2O + 2-hexadecanoyl-sn-glycerol 3-phosphate ⇌ 2 H+ + Glycerol-3-phosphate + Palmitate  (cytosol)
   Genes: APRE_RS06270 and APRE_RS08750

31. glycerol-3-phosphate acyltransferase (C14:0) (rxn08547_c0), EC 2.3.1.15
   Glycerol-3-phosphate + Myristoyl-ACP → ACP + 1-tetradecanoyl-sn-glycerol 3-phosphate  (cytosol)
   Genes: APRE_RS04690 and APRE_RS03430

32. 1-tetradecanoyl-sn-glycerol 3-phosphate O-acyltransferase (n-C14:0) (rxn08084_c0), EC 2.3.1.51
   H+ + Myristoyl-ACP + 1-tetradecanoyl-sn-glycerol 3-phosphate → ACP + 1,2-ditetradecanoyl-sn-glycerol 3-phosphate  (cytosol)
   Genes: APRE_RS05210

33. CDP-diacylglycerol synthetase (n-C14:0) (rxn08307_c0), EC 2.7.7.41
   CTP + 1,2-ditetradecanoyl-sn-glycerol 3-phosphate ⇌ PPi + H+ + CDP-1,2-ditetradecanoylglycerol  (cytosol)
   Genes: APRE_RS03125

34. Phosphatidylglycerol synthase (n-C14:0) (rxn09109_c0), EC 2.7.8.5
   Glycerol-3-phosphate + CDP-1,2-ditetradecanoylglycerol ⇌ CMP + Phosphatidylglycerophosphate ditetradecanoyl  (cytosol)
   Genes: APRE_RS03235

35. phosphatidylglycerol phosphate phosphatase (n-C14:0) (rxn09102_c0), EC 3.1.3.27
   H2O + Phosphatidylglycerophosphate ditetradecanoyl → Phosphate + H+ + Phosphatidylglycerol ditetradecanoyl  (cytosol)
   Genes: APRE_RS03335

36. Lysophospholipase L1 (2-acylglycerophosphotidate, n-C14:0) (periplasm) (rxn08797_c0), EC 3.1.1.5
   H2O + 1-tetradecanoyl-sn-glycerol 3-phosphate ⇌ H+ + Glycerol-3-phosphate + Myristic acid  (cytosol)
   Genes: APRE_RS06270 and APRE_RS08750

37. glycerol-3-phosphate acyltransferase (C18:1) (rxn08552_c0), EC 2.3.1.15
   2 H+ + Glycerol-3-phosphate + Octadecenoyl-ACP → ACP + 1-octadec-11-enoyl-sn-glycerol 3-phosphate  (cytosol)
   Genes: APRE_RS04690 and APRE_RS03430

38. 1-octadec-7-enoyl-sn-glycerol 3-phosphate O-acyltransferase (n-C18:1) (rxn08089_c0), EC 2.3.1.51
   H+ + Octadecenoyl-ACP + 1-octadec-11-enoyl-sn-glycerol 3-phosphate → ACP + 1,2-dioctadec-11-enoyl-sn-glycerol 3-phosphate  (cytosol)
   Genes: APRE_RS05210

39. CDP-diacylglycerol synthetase (n-C18:1) (rxn08312_c0), EC 2.7.7.41
   CTP + 1,2-dioctadec-11-enoyl-sn-glycerol 3-phosphate ⇌ PPi + H+ + CDP-1,2-dioctadec-11-enoylglycerol  (cytosol)
   Genes: APRE_RS03125

40. Phosphatidylglycerol synthase (n-C14:1) (rxn09110_c0), EC 2.7.8.5
   Glycerol-3-phosphate + CDP-1,2-ditetradec-7-enoylglycerol ⇌ CMP + Phosphatidylglycerophosphate ditetradec-7-enoyl  (cytosol)
   Genes: APRE_RS03235

41. phosphatidylglycerol phosphate phosphatase (n-C14:1) (rxn09103_c0), EC 3.1.3.27
   H2O + Phosphatidylglycerophosphate ditetradec-7-enoyl → Phosphate + H+ + Phosphatidylglycerol ditetradec-7-enoyl  (cytosol)
   Genes: APRE_RS03335

42. sn-Glycero-3-phosphoethanolamine glycerophosphohydrolase (rxn01073_c0), EC 3.1.4.2, 3.1.4.46
   H2O + Glycerophosphoethanolamine ⇌ H+ + Glycerol-3-phosphate + Aminoethanol  (cytosol)
   Genes: APRE_RS00300

43. Lysophospholipase L2 (2-acylglycerophosphotidate, n-C14:0) (rxn08818_c0), EC 3.1.1.5
   H2O + 2-tetradecanoyl-sn-glycerol 3-phosphate ⇌ 2 H+ + Glycerol-3-phosphate + Myristic acid  (cytosol)
   Genes: APRE_RS06270 and APRE_RS08750

44. glycerol-3-phosphate acyltransferase (C14:1) (rxn08548_c0), EC 2.3.1.15
   2 H+ + Glycerol-3-phosphate + Tetradecenoyl-ACP → ACP + 1-tetradec-7-enoyl-sn-glycerol 3-phosphate  (cytosol)
   Genes: APRE_RS04690 and APRE_RS03430

45. Lysophospholipase L1 (2-acylglycerophosphotidate, n-C14:1) (periplasm) (rxn08798_c0), EC 3.1.1.5
   H2O + 1-tetradec-7-enoyl-sn-glycerol 3-phosphate → 2 H+ + Glycerol-3-phosphate + tetradecenoate  (cytosol)
   Genes: APRE_RS06270 and APRE_RS08750

46. glycerol-3-phosphate acyltransferase (C16:1) (rxn08550_c0), EC 2.3.1.15
   2 H+ + Glycerol-3-phosphate + Hexadecenoyl-ACP → ACP + 1-hexadec-9-enoyl-sn-glycerol 3-phosphate  (cytosol)
   Genes: APRE_RS04690 and APRE_RS03430

47. 1-hexadec-7-enoyl-sn-glycerol 3-phosphate O-acyltransferase (n-C16:1) (rxn08087_c0), EC 2.3.1.51
   H+ + Hexadecenoyl-ACP + 1-hexadec-9-enoyl-sn-glycerol 3-phosphate → ACP + 1,2-dihexadec-9-enoyl-sn-glycerol 3-phosphate  (cytosol)
   Genes: APRE_RS05210

48. CDP-diacylglycerol synthetase (n-C16:1) (rxn08310_c0), EC 2.7.7.41
   CTP + 1,2-dihexadec-9-enoyl-sn-glycerol 3-phosphate ⇌ PPi + H+ + CDP-1,2-dihexadec-9-enoylglycerol  (cytosol)
   Genes: APRE_RS03125

49. Phosphatidylglycerol synthase (n-C16:1) (rxn09112_c0), EC 2.7.8.5
   Glycerol-3-phosphate + CDP-1,2-dihexadec-9-enoylglycerol ⇌ CMP + Phosphatidylglycerophosphate dihexadec-9-enoyl  (cytosol)
   Genes: APRE_RS03235

50. phosphatidylglycerol phosphate phosphatase (n-C16:1) (rxn09105_c0), EC 3.1.3.27
   H2O + Phosphatidylglycerophosphate dihexadec-9-enoyl → Phosphate + H+ + Phosphatidylglycerol dihexadec-9-enoyl  (cytosol)
   Genes: APRE_RS03335

51. Lysophospholipase L1 (2-acylglycerophosphotidate, n-C16:1) (periplasm) (rxn08800_c0), EC 3.1.1.5
   H2O + 1-hexadec-9-enoyl-sn-glycerol 3-phosphate ⇌ 2 H+ + Glycerol-3-phosphate + hexadecenoate  (cytosol)
   Genes: APRE_RS06270 and APRE_RS08750

52. glycerol-3-phosphate acyltransferase (C16:0) (rxn08549_c0), EC 2.3.1.15
   2 H+ + Glycerol-3-phosphate + Palmitoyl-ACP → ACP + 1-hexadecanoyl-sn-glycerol 3-phosphate  (cytosol)
   Genes: APRE_RS04690 and APRE_RS03430

53. 1-hexadecanoyl-sn-glycerol 3-phosphate O-acyltransferase (n-C16:0) (rxn08086_c0), EC 2.3.1.51
   H+ + Palmitoyl-ACP + 1-hexadecanoyl-sn-glycerol 3-phosphate → ACP + 1,2-dihexadecanoyl-sn-glycerol 3-phosphate  (cytosol)
   Genes: APRE_RS05210

54. CDP-diacylglycerol synthetase (n-C16:0) (rxn08309_c0), EC 2.7.7.41
   CTP + 1,2-dihexadecanoyl-sn-glycerol 3-phosphate ⇌ PPi + H+ + CDP-1,2-dihexadecanoylglycerol  (cytosol)
   Genes: APRE_RS03125

55. CDPglycerol phosphoglycerohydrolase (rxn00620_c0), EC 3.6.1.16
   CMP + 2 H+ + Glycerol-3-phosphate → H2O + CDPglycerol  (cytosol)

56. Lysophospholipase L1 (2-acylglycerophosphoglycerol, n-C16:1) (periplasm) (rxn08814_c0), EC 3.1.1.5
   H2O + 1-Acyl-sn-glycero-3-phosphoglycerol hexadec-9-enoyl ⇌ H+ + Glycerophosphoglycerol + hexadecenoate  (cytosol)
   Genes: APRE_RS06270 and APRE_RS08750

57. Glycerophosphodiester phosphodiesterase (Glycerophosphoglycerol) (rxn08669_c0), EC 3.1.4.46
   H2O + Glycerophosphoglycerol → H+ + Glycerol-3-phosphate + Glycerol  (cytosol)
   Genes: APRE_RS00300

58. Lysophospholipase L2 (2-acylglycerophosphoglycerol, n-C12:0) (rxn08845_c0), EC 3.1.1.5
   H2O + 2-Acyl-sn-glycero-3-phosphoglycerol dodecanoyl ⇌ H+ + ddca + Glycerophosphoglycerol  (cytosol)
   Genes: APRE_RS06270 and APRE_RS08750

59. Lysophospholipase L1 (2-acylglycerophosphoethanolamine, n-C12:0) (periplasm) (rxn08803_c0), EC 3.1.1.5
   H2O + 1-Acyl-sn-glycero-3-phosphoethanolamine dodecanoyl ⇌ H+ + Glycerophosphoethanolamine + ddca  (cytosol)
   Genes: APRE_RS06270 and APRE_RS08750

60. Lysophospholipase L2 (2-acylglycerophosphoethanolamine, n-C18:1) (rxn08844_c0), EC 3.1.1.5
   H2O + 2-Acyl-sn-glycero-3-phosphoethanolamine octadec-11-enoyl ⇌ H+ + Glycerophosphoethanolamine + octadecenoate  (cytosol)
   Genes: APRE_RS06270 and APRE_RS08750

61. Lysophospholipase L2 (2-acylglycerophosphoethanolamine, n-C14:0) (rxn08839_c0), EC 3.1.1.5
   H2O + 2-Acyl-sn-glycero-3-phosphoethanolamine tetradecanoyl ⇌ H+ + Glycerophosphoethanolamine + Myristic acid  (cytosol)
   Genes: APRE_RS06270 and APRE_RS08750

62. Lysophospholipase L2 (2-acylglycerophosphoethanolamine, n-C18:0) (rxn08843_c0), EC 3.1.1.5
   H2O + 2-Acyl-sn-glycero-3-phosphoethanolamine (n-C18:0) ⇌ H+ + Glycerophosphoethanolamine + ocdca  (cytosol)
   Genes: APRE_RS06270 and APRE_RS08750

63. Lysophospholipase L1 (2-acylglycerophosphoethanolamine, n-C14:0) (periplasm) (rxn08804_c0), EC 3.1.1.5
   H2O + 1-Acyl-sn-glycero-3-phosphoethanolamine tetradecanoyl ⇌ H+ + Glycerophosphoethanolamine + Myristic acid  (cytosol)
   Genes: APRE_RS06270 and APRE_RS08750

64. Lysophospholipase L1 (2-acylglycerophosphoethanolamine, n-C16:0) (periplasm) (rxn08806_c0), EC 3.1.1.5
   H2O + 1-Acyl-sn-glycero-3-phosphoethanolamine hexadecanoyl ⇌ H+ + Palmitate + Glycerophosphoethanolamine  (cytosol)
   Genes: APRE_RS06270 and APRE_RS08750

65. Lysophospholipase L1 (2-acylglycerophosphoglycerol, n-C16:0) (periplasm) (rxn08813_c0), EC 3.1.1.5
   H2O + 1-Acyl-sn-glycero-3-phosphoglycerol hexadecanoyl ⇌ H+ + Palmitate + Glycerophosphoglycerol  (cytosol)
   Genes: APRE_RS06270 and APRE_RS08750

66. Lysophospholipase L2 (2-acylglycerophosphoglycerol, n-C16:0) (rxn08848_c0), EC 3.1.1.5
   H2O + 2-Acyl-sn-glycero-3-phosphoglycerol hexadecanoyl ⇌ H+ + Palmitate + Glycerophosphoglycerol  (cytosol)
   Genes: APRE_RS06270 and APRE_RS08750

67. Lysophospholipase L1 (2-acylglycerophosphoglycerol, n-C18:0) (periplasm) (rxn08815_c0), EC 3.1.1.5
   H2O + 1-Acyl-sn-glycero-3-phosphoglycerol octadecanoyl ⇌ H+ + ocdca + Glycerophosphoglycerol  (cytosol)
   Genes: APRE_RS06270 and APRE_RS08750

68. Lysophospholipase L2 (2-acylglycerophosphoglycerol, n-C18:0) (rxn08850_c0), EC 3.1.1.5
   H2O + 2-Acyl-sn-glycero-3-phosphoglycerol octadecanoyl ⇌ H+ + ocdca + Glycerophosphoglycerol  (cytosol)
   Genes: APRE_RS06270 and APRE_RS08750

69. Phospholipase A2 (phosphatidylethanolamine, n-C18:0) (periplasm) (rxn09156_c0), EC 3.1.1.4
   3 H+ + ocdca + L-2-Lysophosphatidylethanolamine → H2O + phosphatidylethanolamine dioctadecanoyl  (cytosol)

70. Lysophospholipase L1 (2-acylglycerophosphoglycerol, n-C14:1) (periplasm) (rxn08812_c0), EC 3.1.1.5
   H2O + 1-Acyl-sn-glycero-3-phosphoglycerol tetradec-7-enoyl ⇌ H+ + Glycerophosphoglycerol + tetradecenoate  (cytosol)
   Genes: APRE_RS06270 and APRE_RS08750

71. Lysophospholipase L2 (2-acylglycerophosphoglycerol, n-C14:0) (rxn08846_c0), EC 3.1.1.5
   H2O + 2-Acyl-sn-glycero-3-phosphoglycerol tetradecanoyl ⇌ H+ + Glycerophosphoglycerol + Myristic acid  (cytosol)
   Genes: APRE_RS06270 and APRE_RS08750

72. Lysophospholipase L2 (2-acylglycerophosphoglycerol, n-C18:1) (rxn08851_c0), EC 3.1.1.5
   H2O + 2-Acyl-sn-glycero-3-phosphoglycerol octadec-11-enoyl ⇌ H+ + Glycerophosphoglycerol + octadecenoate  (cytosol)
   Genes: APRE_RS06270 and APRE_RS08750

73. Lysophospholipase L1 (2-acylglycerophosphoglycerol, n-C12:0) (periplasm) (rxn08810_c0), EC 3.1.1.5
   H2O + 1-Acyl-sn-glycero-3-phosphoglycerol dodecanoyl ⇌ H+ + ddca + Glycerophosphoglycerol  (cytosol)
   Genes: APRE_RS06270 and APRE_RS08750

74. Lysophospholipase L1 (2-acylglycerophosphoglycerol, n-C14:0) (periplasm) (rxn08811_c0), EC 3.1.1.5
   H2O + 1-Acyl-sn-glycero-3-phosphoglycerol tetradecanoyl ⇌ H+ + Glycerophosphoglycerol + Myristic acid  (cytosol)
   Genes: APRE_RS06270 and APRE_RS08750

75. Lysophospholipase L1 (2-acylglycerophosphoglycerol, n-C18:1) (periplasm) (rxn08816_c0), EC 3.1.1.5
   H2O + 1-Acyl-sn-glycero-3-phosphoglycerol octadec-11-enoyl ⇌ H+ + Glycerophosphoglycerol + octadecenoate  (cytosol)
   Genes: APRE_RS06270 and APRE_RS08750

76. Lysophospholipase L2 (2-acylglycerophosphoglycerol, n-C16:1) (rxn08849_c0), EC 3.1.1.5
   H2O + 2-Acyl-sn-glycero-3-phosphoglycerol hexadec-9-enoyl ⇌ H+ + Glycerophosphoglycerol + hexadecenoate  (cytosol)
   Genes: APRE_RS06270 and APRE_RS08750

77. Lysophospholipase L2 (2-acylglycerophosphoethanolamine, n-C16:1) (rxn08842_c0), EC 3.1.1.5
   H2O + 2-Acyl-sn-glycero-3-phosphoethanolamine hexadec-9-enoyl ⇌ H+ + Glycerophosphoethanolamine + hexadecenoate  (cytosol)
   Genes: APRE_RS06270 and APRE_RS08750

78. Lysophospholipase L1 (2-acylglycerophosphoethanolamine, n-C14:1) (periplasm) (rxn08805_c0), EC 3.1.1.5
   H2O + 1-Acyl-sn-glycero-3-phosphoethanolamine tetradec-7-enoyl ⇌ H+ + Glycerophosphoethanolamine + tetradecenoate  (cytosol)
   Genes: APRE_RS06270 and APRE_RS08750

79. 1-tetradec-7-enoyl-sn-glycerol 3-phosphate O-acyltransferase (n-C14:1) (rxn08085_c0), EC 2.3.1.51
   H+ + Tetradecenoyl-ACP + 1-tetradec-7-enoyl-sn-glycerol 3-phosphate → ACP + 1,2-ditetradec-7-enoyl-sn-glycerol 3-phosphate  (cytosol)
   Genes: APRE_RS05210

80. CDP-diacylglycerol synthetase (n-C14:1) (rxn08308_c0), EC 2.7.7.41
   CTP + 1,2-ditetradec-7-enoyl-sn-glycerol 3-phosphate ⇌ PPi + H+ + CDP-1,2-ditetradec-7-enoylglycerol  (cytosol)
   Genes: APRE_RS03125

81. sn-Glycero-3-phosphocholine glycerophosphohydrolase (rxn00758_c0), EC 3.1.4.2, 3.1.4.46
   H2O + Glycerophosphocholine → H+ + Glycerol-3-phosphate + Choline  (cytosol)
   Genes: APRE_RS00300

82. Lysophospholipase L2 (2-acylglycerophosphoglycerol, n-C14:1) (rxn08847_c0), EC 3.1.1.5
   H2O + 2-Acyl-sn-glycero-3-phosphoglycerol tetradec-7-enoyl → H+ + Glycerophosphoglycerol + tetradecenoate  (cytosol)
   Genes: APRE_RS06270 and APRE_RS08750

83. Lysophospholipase L2 (2-acylglycerophosphoethanolamine, n-C14:1) (rxn08840_c0), EC 3.1.1.5
   H2O + 2-Acyl-sn-glycero-3-phosphoethanolamine tetradec-7-enoyl → H+ + Glycerophosphoethanolamine + tetradecenoate  (cytosol)
   Genes: APRE_RS06270 and APRE_RS08750

84. Lysophospholipase L1 (2-acylglycerophosphoethanolamine, n-C18:0) (periplasm) (rxn08808_c0), EC 3.1.1.5
   H2O + H+ + L-2-Lysophosphatidylethanolamine → Glycerophosphoethanolamine + ocdca  (cytosol)
   Genes: APRE_RS06270 and APRE_RS08750

85. Lysophospholipase L2 (2-acylglycerophosphotidate, n-C14:1) (rxn08819_c0), EC 3.1.1.5
   H2O + 2-tetradec-7-enoyl-sn-glycerol 3-phosphate → 2 H+ + Glycerol-3-phosphate + tetradecenoate  (cytosol)
   Genes: APRE_RS06270 and APRE_RS08750